One subsystem of iCN718 strain model 470.3355, a genome-scale metabolic model of Acinetobacter baumannii strain 470.3355: 12 reactions and 12 genes.

reaction | equation | compartment | EC | gene rule | PMID
Cystathionine b-lyase | L-Cystathionine + H2O => L-Homocysteine + Ammonium + Pyruvate | cytosol | 4.4.1.8 | ABAYE0405 | -
Methionine synthase | 5-Methyltetrahydrofolate + L-Homocysteine <=> H+ + L-Methionine + 5,6,7,8-Tetrahydrofolate | cytosol | 2.1.1.13 | ABAYE2822 | -
Methionyl-tRNA synthetase | ATP C10H12N5O13P3 + L-Methionine + TRNA(Met) => AMP C10H12N5O7P + L-Methionyl-tRNA (Met) + Diphosphate | cytosol | 6.1.1.10 | metG [ABAYE3031] | -
Methionyl-tRNA formyltransferase | 10-Formyltetrahydrofolate + L-Methionyl-tRNA (Met) => N-Formylmethionyl-tRNA + H+ + 5,6,7,8-Tetrahydrofolate | cytosol | 2.1.2.9 | ABAYE0022 | -
Methionine adenosyltransferase | ATP C10H12N5O13P3 + H2O + L-Methionine => S-Adenosyl-L-methionine + Phosphate + Diphosphate | cytosol | 2.5.1.6 | ABAYE2118 | -
Cytosine 5 methyltransferase | S-Adenosyl-L-methionine + Cytosine <=> 5-Methylcytosine + S-Adenosyl-L-homocysteine + H+ | cytosol | 2.1.1.37 | ABAYE0084 | -
S-adenosylhomocysteine nucleosidase | S-Adenosyl-L-homocysteine + H2O <=> Adenine + S-Ribosyl-L-homocysteine | cytosol | 3.2.2.9 | ABAYE3028 or ABAYE3846 | -
MS_1 | H+ + L-Homocysteine + 5 Methyltetrahydropteroyltri L glutamate C25H36N8O12 <=> Tetrahydropteroyltri L glutamate C24H34N8O12 + L-Methionine | cytosol | - | glyA [ABAYE1171] | -
O succinylhomoserine lyase  H2S | Hydrogen sulfide + O-Succinyl-L-homoserine <=> L-Homocysteine + Succinate | cytosol | 2.5.1.-, 2.5.1.48 | ABAYE1970 | -
O-aceytlhomoserine thiol lyase | O Acetyl L homoserine C6H11NO4 + Hydrogen sulfide <=> Acetate + L-Homocysteine | cytosol | - | ABAYE0264 | -
HCYSS2 | O Acetyl L homoserine C6H11NO4 + Reduced thioredoxin + Thiosulfate <=> Acetate + H+ + L-Homocysteine + Sulfite + Oxidized thioredoxin | cytosol | - | ABAYE0264 | -
Homoserine O trans acetylase | Acetyl-CoA + L-Homoserine <=> O Acetyl L homoserine C6H11NO4 + CoA | cytosol | 2.3.1.31 | ABAYE3293 | -

Genes: ABAYE0405, ABAYE2822, metG, ABAYE0022, ABAYE2118, ABAYE3028, ABAYE3846, ABAYE0084, ABAYE3293, ABAYE1970, ABAYE0264, glyA

Subsystem: Methionine metabolism